A KEGG organism pathway
Organism: Streptomyces lydicus 103 (Prokaryotes > Bacteria > Actinomycetota > Streptomyces)
Genes are placed on KEGG's reference pathway by orthology. The organism may not use every step.

Interactions and regulation (reference wiring, genes placed by orthology):
* Orthophosphate is linked to SL103_32470 [senX3] (relation type not given).
* SL103_32470 [senX3] activates SL103_32465 [regX3] by phosphorylation.
* SL103_32465 [regX3] induces expression of SL103_32925 [pstS] and SL103_32470 [senX3].
* Potassium cation activates SL103_26735 [kdpD].
* SL103_26735 [kdpD] activates SL103_26730 [kdpE] by phosphorylation.
* SL103_26730 [kdpE] induces expression of SL103_26770 [kdpA], SL103_26765 [kdpB] and SL103_26760 [kdpC].
* SL103_07675 [desK]/SL103_30190 [desK]/SL103_01205 [desK] activates SL103_07670 [desR]/SL103_30185 [desR]/SL103_01200 [desR] by phosphorylation.
* SL103_32645 [mprB]/SL103_28610 [mprB]/SL103_28865 [mprB] activates SL103_32650 [mprA]/SL103_28615 [mprA]/SL103_28860 [mprA] by phosphorylation.
* SL103_32650 [mprA]/SL103_28615 [mprA]/SL103_28860 [mprA] induces expression of SL103_32655 [pepD]/SL103_35090 [pepD]/SL103_30095 [pepD].
* CO is linked to SL103_35305 [devS] (relation type not given).
* SL103_35305 [devS] activates SL103_15435 [devR]/SL103_00330 [devR] by phosphorylation.
* Nitric oxide is linked to SL103_35305 [devS] (relation type not given).
* Oxygen is linked to SL103_19875 [prrB] (relation type not given).
* SL103_19875 [prrB] activates SL103_19880 [prrA] by phosphorylation.
* SL103_04840 [mtrB] group (SL103_04840 [mtrB], SL103_04310 [mtrB], SL103_31170 [mtrB], SL103_23920 [mtrB]) activates SL103_04305 [mtrA] by phosphorylation.
* SL103_04305 [mtrA] induces expression of dnaA.
* SL103_27895 [glnD] activates SL103_27900 [glnB].

Genes:
* SL103_08935: alkaline phosphatase D [K01113; EC 3.1.3.1]
* SL103_20965: alkaline phosphatase D [K01113; EC 3.1.3.1]
* SL103_32470: two-component sensor histidine kinase [K07768; EC 2.7.13.3]
* SL103_32465: DNA-binding response regulator [K07776]
* SL103_32925: phosphate ABC transporter substrate-binding protein PstS [K02040]
* SL103_27805: RNA polymerase sigma factor WhiG [K02405]
* SL103_26735: histidine kinase [K07646; EC 2.7.13.3]
* SL103_26730: DNA-binding response regulator [K07667]
* SL103_26770: potassium-transporting ATPase subunit A [K01546]
* SL103_26765: potassium-transporting ATPase subunit B [K01547; EC 7.2.2.6]
* SL103_26760: potassium-transporting ATPase subunit C [K01548]
* SL103_09625: heme a synthase [K02259; EC 1.17.99.9]
* SL103_32645: two-component sensor histidine kinase [K07653; EC 2.7.13.3]
* SL103_28610: two-component sensor histidine kinase [K07653; EC 2.7.13.3]
* SL103_28865: two-component sensor histidine kinase [K07653; EC 2.7.13.3]
* SL103_32650: DNA-binding response regulator [K07669]
* SL103_28615: DNA-binding response regulator [K07669]
* SL103_28860: DNA-binding response regulator [K07669]
* SL103_32655: serine protease [K08372; EC 3.4.21.-]
* SL103_35090: protease [K08372; EC 3.4.21.-]
* SL103_30095: hypothetical protein [K08372; EC 3.4.21.-]
* SL103_04840: two-component sensor histidine kinase [K07654; EC 2.7.13.3]
* SL103_04310: two-component sensor histidine kinase [K07654; EC 2.7.13.3]
* SL103_31170: two-component sensor histidine kinase [K07654; EC 2.7.13.3]
* SL103_23920: two-component sensor histidine kinase [K07654; EC 2.7.13.3]
* SL103_04305: DNA-binding response regulator [K07670]
* dnaA (SL103_00005): chromosomal replication initiation protein DnaA [K02313]
* SL103_19875: two-component sensor histidine kinase [K07655; EC 2.7.13.3]
* SL103_19880: DNA-binding response regulator [K07671]
* SL103_06905: dipeptidase [K08641; EC 3.4.13.22]
* SL103_13690: D-alanyl-D-alanine dipeptidase [K08641; EC 3.4.13.22]
* SL103_07970: hypothetical protein [K18353]
* SL103_09120: citrate lyase subunit beta [K01644; EC 4.1.3.34]
* SL103_24370: citrate (pro-3S)-lyase [K01644; EC 4.1.3.34]
* SL103_17985: malyl-CoA thiolesterase [K01644; EC 4.1.3.34]
* SL103_04570: malate dehydrogenase (oxaloacetate-decarboxylating) [K00027; EC 1.1.1.38]
* SL103_29400: malate dehydrogenase (oxaloacetate-decarboxylating) [K00027; EC 1.1.1.38]
* SL103_07675: histidine kinase [K07778; EC 2.7.13.3]
* SL103_30190: histidine kinase [K07778; EC 2.7.13.3]
* SL103_01205: hypothetical protein [K07778; EC 2.7.13.3]
* SL103_07670: DNA-binding response regulator [K07693]
* SL103_30185: DNA-binding response regulator [K07693]
* SL103_01200: DNA-binding response regulator [K07693]
* SL103_35305: histidine kinase [K07682; EC 2.7.13.3]
* SL103_15435: DNA-binding response regulator [K07695]
* SL103_00330: DNA-binding response regulator [K07695]
* SL103_30730: Flp pilus assembly protein CpaB [K02279]
* SL103_30725: septum formation initiator [K02282]
* SL103_30710: secretion protein [K02283; EC 7.4.2.8]
* SL103_33705: pilus assembly protein CpaF [K02283; EC 7.4.2.8]
* SL103_30705: hypothetical protein [K12510]
* SL103_30700: hypothetical protein [K12511]
* SL103_27895: [protein-PII] uridylyltransferase [K00990; EC 2.7.7.59]
* SL103_27900: transcriptional regulator [K04751]
* SL103_08015: glutamine synthetase [K01915; EC 6.3.1.2]
* SL103_08185: glutamine synthetase [K01915; EC 6.3.1.2]
* SL103_08300: glutamine synthetase [K01915; EC 6.3.1.2]
* SL103_11445: glutamine synthetase [K01915; EC 6.3.1.2]
* SL103_23410: glutamine synthetase [K01915; EC 6.3.1.2]
* SL103_03885: acetyl-CoA C-acetyltransferase [K00626; EC 2.3.1.9]
* SL103_07530: acetyl-CoA C-acetyltransferase [K00626; EC 2.3.1.9]
* SL103_15010: acetyl-CoA C-acetyltransferase [K00626; EC 2.3.1.9]
* SL103_13425: acetyl-CoA C-acetyltransferase [K00626; EC 2.3.1.9]
* SL103_22275: acetyl-CoA C-acetyltransferase [K00626; EC 2.3.1.9]
* SL103_28945: acetyl-CoA C-acetyltransferase [K00626; EC 2.3.1.9]
* SL103_23790: acetyl-CoA C-acetyltransferase [K00626; EC 2.3.1.9]
* SL103_22770: C4-dicarboxylate transporter DctA [K11103]
* SL103_28760: C4-dicarboxylate transporter DctA [K11103]
* SL103_20485: hydrogenase expression protein HypE [K06282; EC 1.12.99.6]
* SL103_20480: hydrogenase [K06281; EC 1.12.99.6]
* SL103_33770: Crp/Fnr family transcriptional regulator [K10914]
* SL103_29545: glutaminase [K01425; EC 3.5.1.2]
* SL103_24730: cytochrome bd ubiquinol oxidase subunit I [K00425; EC 7.1.1.7]
* SL103_35320: cytochrome bd ubiquinol oxidase subunit I [K00425; EC 7.1.1.7]
* SL103_32885: cytochrome bd ubiquinol oxidase subunit I [K00425; EC 7.1.1.7]
* SL103_17925: cytochrome bd ubiquinol oxidase subunit I [K00425; EC 7.1.1.7]
* SL103_24725: cytochrome bd ubiquinol oxidase subunit II [K00426; EC 7.1.1.7]
* SL103_35315: cytochrome bd ubiquinol oxidase subunit II [K00426; EC 7.1.1.7]
* SL103_32880: cytochrome bd ubiquinol oxidase subunit II [K00426; EC 7.1.1.7]
* SL103_17930: cytochrome bd ubiquinol oxidase subunit II [K00426; EC 7.1.1.7]
* SL103_29115: protein-tyrosine-phosphatase [K25307; EC 3.1.3.48]
* SL103_35385: protein tyrosine phosphatase [K25307; EC 3.1.3.48]
* SL103_05110: endoglucanase [K01179; EC 3.2.1.4]
* SL103_00940: endoglucanase [K01179; EC 3.2.1.4]

Compounds on the reference map, across all species:
Oxygen; Orthophosphate; L-Glutamate; D-Glucose; Manganese; Oxaloacetate; Zinc cation; Succinate; L-Aspartate; L-Glutamine; Copper; Nitrite; D-Glucose 6-phosphate; Fumarate; (S)-Malate; Citrate; Acetoacetate; CO; Potassium cation; Nitrate; Hydrogen; Nickel; Magnesium cation; Ubiquinone; Nitric oxide; L-Noradrenaline; Nitrogen; L-Adrenaline; Menaquinone; L-Fucose; Trimethylamine N-oxide; Bacitracin; Tetrathionate; (3R)-3-Hydroxydodecanoyl-[acyl-carrier protein]; 2-Demethylmenaquinone; Fe-enterobactin; Vancomycin; Lead; Polymyxin B; N-(3-(S)-Hydroxybutyryl)homoserine lactone; 3-Hydroxy-palmitic acid methyl ester; Ramoplanin A2; Colistin sulfate; Fe3+; AI-2; 3',5'-Cyclic diGMP; CAI-1; 12-Methyltetradecanoic acid; cis-11-Methyl-2-dodecenoic acid; AIP-1; CSP; AIP-2; AIP-3; AIP-4; AgrD1 peptide

Name of this pathway: Two-component system - Streptomyces lydicus 103
KEGG pathway slc02020
Class: Environmental Information Processing > Signal transduction

Two-component signal transduction systems enable bacteria to sense, respond, and adapt to changes in their environment or in their intracellular state. Each two-component system consists of a sensor protein-histidine kinase (HK) and a response regulator (RR). In the prototypical two-component pathway, the sensor HK phosphorylates its own conserved His residue in response to a signal(s) in the environment. Subsequently, the phosphoryl group of HK is transferred onto a specific Asp residue on the RR. The activated RR can then effect changes in cellular physiology, often by regulating gene expression. Two-component pathways thus often enable cells to sense and respond to stimuli by inducing changes in transcription.

Related pathways:
* Oxidative phosphorylation; Peptidoglycan biosynthesis; Nitrogen metabolism; Flagellar assembly; Bacterial secretion system
